A KEGG organism pathway
Organism: Mycolicibacterium neoaurum VKM Ac-1815D (Prokaryotes > Bacteria > Actinomycetota > Mycolicibacterium)
The steps and any description are KEGG's general ones. This genome's genes are matched to them by orthology.

[Reaction sequence 1]
Step 1: Propanoyl-CoA => (S)-Methylmalonyl-CoA. ATP + Propanoyl-CoA + HCO3- <=> ADP + Orthophosphate + (S)-Methylmalonyl-CoA (R01859, EC 6.4.1.3). Catalysed by acetyl-CoA/propionyl-CoA/long-chain acyl-CoA carboxylase, biotin carboxylase, biotin carboxyl carrier protein: D174_08230; acetyl-CoA/propionyl-CoA carboxylase carboxyl transferase subunit: D174_18315; propionyl-CoA/long-chain acyl-CoA carboxylase carboxyl transferase subunit: D174_08265; acyl-CoA carboxylase epsilon subunit: D174_08260.
Step 2: (S)-Methylmalonyl-CoA <=> (R)-Methylmalonyl-CoA. (R)-Methylmalonyl-CoA <=> (S)-Methylmalonyl-CoA (R02765, EC 5.1.99.1). Catalysed by methylmalonyl-CoA/ethylmalonyl-CoA epimerase: D174_20095.
Step 3: (R)-Methylmalonyl-CoA <=> Succinyl-CoA (R00833, EC 5.4.99.2). Catalysed by methylmalonyl-CoA mutase: D174_13520, D174_13525.

[Further reactions]
  Propanoyl-CoA <=> Propenoyl-CoA. Propanoyl-CoA + Oxygen <=> Propenoyl-CoA + Hydrogen peroxide (R12356, EC 1.3.3.6). Catalysed by acyl-CoA oxidase: D174_18625.
  Propenoyl-CoA <=> 3-Hydroxypropionyl-CoA. 3-Hydroxypropionyl-CoA <=> Propenoyl-CoA + H2O (R03045, EC 4.2.1.17). Catalysed by enoyl-CoA hydratase: D174_10420, D174_13415, D174_19695, D174_21610; 3-hydroxyacyl-CoA dehydrogenase / enoyl-CoA hydratase / 3-hydroxybutyryl-CoA epimerase: D174_23300.
  3-Oxopropanoate => Acetyl-CoA. 3-Oxopropanoate + CoA + NAD+ <=> Acetyl-CoA + CO2 + NADH + H+ (R00705, EC 1.2.1.18, 1.2.1.27). Catalysed by malonate-semialdehyde dehydrogenase (acetylating) / methylmalonate-semialdehyde dehydrogenase: D174_00925, D174_06990, D174_09090.
  3-Oxopropanoate => Acetyl-CoA. 3-Oxopropanoate + CoA + NADP+ <=> Acetyl-CoA + CO2 + NADPH + H+ (R00706, EC 1.2.1.18). Catalysed by malonate-semialdehyde dehydrogenase (acetylating) / methylmalonate-semialdehyde dehydrogenase: D174_00925, D174_06990, D174_09090.
  Oxaloacetate + Propanoyl-CoA <=> 2-Methylcitrate. 2-Methylcitrate + CoA <=> Propanoyl-CoA + Oxaloacetate + H2O (R00931, EC 2.3.3.5). Catalysed by 2-methylcitrate synthase: D174_03925.
  2-Methylcitrate => (Z)-But-2-ene-1,2,3-tricarboxylate. 2-Methylcitrate <=> (Z)-But-2-ene-1,2,3-tricarboxylate + H2O (R04424, EC 4.2.1.79). Catalysed by 2-methylcitrate dehydratase: D174_03915.
  (Z)-But-2-ene-1,2,3-tricarboxylate <=> (2S,3R)-3-Hydroxybutane-1,2,3-tricarboxylate. (2S,3R)-3-Hydroxybutane-1,2,3-tricarboxylate <=> (Z)-But-2-ene-1,2,3-tricarboxylate + H2O (R04425, EC 4.2.1.99). Catalysed by aconitate hydratase A / 2-methylisocitrate dehydratase: acnA (D174_13435).
  (2S,3R)-3-Hydroxybutane-1,2,3-tricarboxylate <=> Succinate. (2S,3R)-3-Hydroxybutane-1,2,3-tricarboxylate <=> Pyruvate + Succinate (R00409, EC 4.1.3.30). Catalysed by isocitrate/methylisocitrate lyase: D174_05300, D174_16105; methylisocitrate lyase: D174_03920.
  Propanoyl-CoA <=> Propionyladenylate. Propionyladenylate + CoA <=> AMP + Propanoyl-CoA (R00926, EC 6.2.1.1, 6.2.1.17). Catalysed by acetyl-CoA synthetase: D174_23005, D174_25305; propionyl-CoA synthetase: prpE (D174_21920).
  Propionyladenylate <=> Propanoate. ATP + Propanoate <=> Diphosphate + Propionyladenylate (R01354, EC 6.2.1.1, 6.2.1.17). Catalysed by acetyl-CoA synthetase: D174_23005, D174_25305; propionyl-CoA synthetase: prpE.
  Propanoyl phosphate <=> Propanoyl-CoA. Propanoyl-CoA + Orthophosphate <=> Propanoyl phosphate + CoA (R00921, EC 2.3.1.8). Catalysed by phosphate acetyltransferase: D174_04760.
  Thiamin diphosphate + 2-Oxobutanoate => 2-(alpha-Hydroxypropyl)thiamine diphosphate. 2-Oxobutanoate + Thiamin diphosphate <=> 2-(alpha-Hydroxypropyl)thiamine diphosphate + CO2 (R10996, EC 1.2.4.4). Catalysed by 2-oxoisovalerate dehydrogenase E1 component subunit alpha: D174_19710; 2-oxoisovalerate dehydrogenase E1 component subunit beta: D174_19705.
  2-(alpha-Hydroxypropyl)thiamine diphosphate + Enzyme N6-(lipoyl)lysine <=> Enzyme N6-(S-propyldihydrolipoyl)lysine + Thiamin diphosphate (R10997, EC 1.2.4.4). Catalysed by 2-oxoisovalerate dehydrogenase E1 component subunit alpha: D174_19710; 2-oxoisovalerate dehydrogenase E1 component subunit beta: D174_19705.
  Enzyme N6-(S-propyldihydrolipoyl)lysine => Enzyme N6-(dihydrolipoyl)lysine + Propanoyl-CoA. Propanoyl-CoA + Enzyme N6-(dihydrolipoyl)lysine <=> CoA + Enzyme N6-(S-propyldihydrolipoyl)lysine (R10998, EC 2.3.1.168). Catalysed by 2-oxoisovalerate dehydrogenase E2 component (dihydrolipoyl transacylase): D174_19700.
  Enzyme N6-(dihydrolipoyl)lysine => Enzyme N6-(lipoyl)lysine. Enzyme N6-(dihydrolipoyl)lysine + NAD+ <=> Enzyme N6-(lipoyl)lysine + NADH + H+ (R07618, EC 1.8.1.4). Catalysed by dihydrolipoyl dehydrogenase: D174_05270.
  Propanoate <=> Propanoyl phosphate. ATP + Propanoate <=> ADP + Propanoyl phosphate (R01353, EC 2.7.2.1). Catalysed by acetate kinase: D174_04765.
  Propenoyl-CoA => Propanoyl-CoA. Propanoyl-CoA + NADP+ <=> Propenoyl-CoA + NADPH + H+ (R00919, EC 1.3.1.-). Catalysed by acrylyl-CoA reductase (NADPH): D174_04075.
  3-Oxopropanoate <=> beta-Alanine. L-Alanine + 3-Oxopropanoate <=> Pyruvate + beta-Alanine (R00907, EC 2.6.1.18). Catalysed by beta-alanine--pyruvate transaminase: D174_16725.
  beta-Alanine <=> 3-Oxopropanoate. beta-Alanine + 2-Oxoglutarate <=> 3-Oxopropanoate + L-Glutamate (R00908, EC 2.6.1.19). Catalysed by 4-aminobutyrate aminotransferase / (S)-3-amino-2-methylpropionate transaminase / 5-aminovalerate transaminase: D174_12545.
  Acetyl-CoA => Malonyl-CoA. ATP + Acetyl-CoA + HCO3- <=> ADP + Orthophosphate + Malonyl-CoA (R00742, EC 6.4.1.2). Catalysed by acetyl-CoA carboxylase biotin carboxyl carrier protein: D174_08620; acetyl-CoA/propionyl-CoA/long-chain acyl-CoA carboxylase, biotin carboxylase, biotin carboxyl carrier protein: D174_08230; acetyl-CoA/propionyl-CoA carboxylase carboxyl transferase subunit: D174_18315.
  (S)-Methylmalonate semialdehyde => Propanoyl-CoA. (S)-Methylmalonate semialdehyde + CoA + NAD+ <=> Propanoyl-CoA + CO2 + NADH + H+ (R00935, EC 1.2.1.27). Catalysed by malonate-semialdehyde dehydrogenase (acetylating) / methylmalonate-semialdehyde dehydrogenase: D174_00925, D174_06990, D174_09090.
  Succinate <=> Succinyl-CoA. ATP + Succinate + CoA <=> ADP + Orthophosphate + Succinyl-CoA (R00405, EC 6.2.1.5). Catalysed by succinyl-CoA synthetase alpha subunit: D174_22520; succinyl-CoA synthetase beta subunit: D174_22525.
  Propane-1,2-diol => Propanal. Propane-1,2-diol <=> Propanal + H2O (R02376, EC 4.2.1.28). Catalysed by propanediol dehydratase large subunit: pduC (D174_07235); propanediol dehydratase medium subunit: D174_07240; propanediol dehydratase small subunit: D174_07230.

[Compounds on the reference map, across all species]
Acetyl-CoA; Oxaloacetate; Succinate; Thiamin diphosphate; Malonyl-CoA; Succinyl-CoA; beta-Alanine; Propanoyl-CoA; 2-Oxobutanoate; Glycerone phosphate; Propanoate; (S)-Lactate; 3-Oxopropanoate; (S)-Lactaldehyde; Propanal; Acrylic acid; Methylglyoxal; Propane-1,2-diol; (S)-Methylmalonyl-CoA; Propynoate; Lactoyl-CoA; Propenoyl-CoA; 3-Hydroxypropanoate; (R)-Methylmalonyl-CoA; Methylmalonate; 2-Methylcitrate; beta-Alanyl-CoA; Propanoyl phosphate; (Z)-But-2-ene-1,2,3-tricarboxylate; (2S,3R)-3-Hydroxybutane-1,2,3-tricarboxylate; Hydroxyacetone; 3-Hydroxypropionyl-CoA; Propane-1-ol; Propionyladenylate; 2-Hydroxybutanoic acid; 3-Oxopropionyl-CoA; (S)-Methylmalonate semialdehyde; Enzyme N6-(lipoyl)lysine; Enzyme N6-(dihydrolipoyl)lysine; 2-(alpha-Hydroxypropyl)thiamine diphosphate; Enzyme N6-(S-propyldihydrolipoyl)lysine; 2-Methyl-trans-aconitate

The pathway described above: Propanoate metabolism - Mycolicibacterium neoaurum VKM Ac-1815D
KEGG pathway mne00640
Class: Metabolism > Carbohydrate metabolism

[Modules complete in this genome]
  Propanoyl-CoA metabolism, propanoyl-CoA => succinyl-CoA (M00741)
  Methylcitrate cycle (M00982)

[Related pathways]
  Glycolysis / Gluconeogenesis; Citrate cycle (TCA cycle); Glycine, serine and threonine metabolism; Cysteine and methionine metabolism; Valine, leucine and isoleucine degradation; beta-Alanine metabolism; Pyruvate metabolism; C5-Branched dibasic acid metabolism; Pantothenate and CoA biosynthesis
